One subsystem of BF (cumbof/muODE), a genome-scale metabolic model of an organism or community that the file does not name: 4 reactions and 4 genes.

reaction | equation | compartment | EC | gene rule | PMID
ATP:acetate phosphotransferase | ATP + Acetate <-> ADP + Acetylphosphate | cytosol | 2.7.2.1 | CR626927_1_2135 or CR626927_1_403 | -
ATP:propanoate phosphotransferase | ATP + Propionate <-> ADP + Propionyl phosphate | cytosol | 2.7.2.15, 2.7.2.1 | CR626927_1_2135 or CR626927_1_403 | -
5-Formiminotetrahydrofolate ammonia-lyase (cyclizing) | 2 H+ + 5-Formiminotetrahydrofolate -> NH3 + 5-10-Methenyltetrahydrofolate | cytosol | 4.3.1.4 | CR626927_1_3894 | -
5,10-Methenyltetrahydrofolate 5-hydrolase(decyclizing) | H2O + 5-10-Methenyltetrahydrofolate <-> H+ + 10-Formyltetrahydrofolate | cytosol | 3.5.4.9 | CR626927_1_2989 | -

Genes: CR626927_1_2135, CR626927_1_403, CR626927_1_2989, CR626927_1_3894

Subsystem: purine nucleobases degradation I (anaerobic)